AGORA2 Streptococcus anginosus SK1138: Glycolysis/gluconeogenesis
Organism: Streptococcus anginosus SK1138
30 reactions and 51 genes.

- H2O + Salicin 6-phosphate -> 2-(Hydroxymethyl)phenol + D-Glucose 6-phosphate in the cytosol. 6-phospho-beta-glucosidase (EC 3.2.1.86), encoded by WP_003027414.1 or HMPREF1126_RS01485 or HMPREF1126_RS01540 or WP_003039658.1 or HMPREF1126_RS02605 or WP_003039604.1 or WP_003040208.1 or HMPREF1126_RS01400 or WP_003039620.1. MetaNetX MNXR68225.
- D-Glucose 6-phosphate <-> beta-D-glucose 6-phosphate in the cytosol. alpha-D-Glucose 6-phosphate ketol-isomerase (EC 5.3.1.9), encoded by HMPREF1126_RS05645 or WP_003041755.1. MetaNetX MNXR69084.
- beta-D-glucose 6-phosphate <-> D-Fructose 6-phosphate in the cytosol. beta-D-Glucose 6-phosphate ketol-isomerase (EC 5.3.1.9), encoded by WP_003041755.1 or HMPREF1126_RS05645. MetaNetX MNXR82946.
- ATP + D-Fructose 6-phosphate -> ADP + D-Fructose 1,6-bisphosphate + H+ in the cytosol. Phosphofructokinase (EC 2.7.1.11), encoded by 1161422.3.1344_22.peg. MetaNetX MNXR102507.
- D-Fructose 1,6-bisphosphate <-> Dihydroxyacetone phosphate + Glyceraldehyde 3-phosphate in the cytosol. Fructose-Bisphosphate Aldolase (EC 4.1.2.13), encoded by 1161422.3.1778_5.peg. Rhea 14732; KEGG R01068; MetaNetX MNXR99459.
- Dihydroxyacetone phosphate <-> Glyceraldehyde 3-phosphate in the cytosol. Triose-Phosphate Isomerase (EC 5.3.1.1), encoded by 1161422.3.1247_45.peg or 1161422.3.758_45.peg. KEGG R01015; MetaNetX MNXR104918.
- Glyceraldehyde 3-phosphate + NAD+ + phosphate <-> 3-Phospho-D-glyceroyl phosphate + H+ + NADH in the cytosol. Glyceraldehyde-3-Phosphate Dehydrogenase (EC 1.2.1.12, 1.2.1.59), encoded by 1161422.3.1140_11.peg. Rhea 10303; KEGG R01061; MetaNetX MNXR100040.
- 3-Phospho-D-glycerate + ATP <-> 3-Phospho-D-glyceroyl phosphate + ADP in the cytosol. Phosphoglycerate Kinase (EC 2.7.2.3), encoded by 1161422.3.125_30.peg. Rhea 14804; KEGG R01512; MetaNetX MNXR102538.
- D-Fructose 1,6-bisphosphate + H2O -> D-Fructose 6-phosphate + phosphate in the cytosol. Fructose-Bisphosphatase (EC 3.1.3.11), encoded by 1161422.3.357_9.peg. MetaNetX MNXR99465.
- D-Glucose 6-phosphate <-> D-Fructose 6-phosphate in the cytosol. Glucose-6-Phosphate Isomerase (EC 5.3.1.9), encoded by 1161422.3.1163_27.peg. MetaNetX MNXR102535.
- D-Glucose 1-phosphate <-> D-Glucose 6-phosphate in the cytosol. Phosphoglucomutase (EC 5.4.2.2, 5.4.2.5, 5.4.2.8), encoded by WP_003042976.1 or HMPREF1126_RS06820 or WP_003042626.1. KEGG R08639; MetaNetX MNXR102548.
- H2O + Salicin 6-phosphate -> 2-(Hydroxymethyl)phenol + beta-D-glucose 6-phosphate in the cytosol. Salicin 6 phosphate glucohydrolase (EC 3.2.1.86), encoded by (HMPREF1126_RS02605 or WP_003039604.1 or WP_003040208.1 or HMPREF1126_RS01400 or WP_003039620.1 or WP_003027414.1 or HMPREF1126_RS01485 or HMPREF1126_RS01540 or WP_003039658.1) or (HMPREF1126_RS01400 or WP_003039620.1 or WP_003040208.1 or WP_003039604.1 or HMPREF1126_RS02605 or WP_003039658.1 or HMPREF1126_RS01540 or HMPREF1126_RS01485 or WP_003027414.1). MetaNetX MNXR54928.
- Arbutin 6-phosphate + H2O -> D-Glucose 6-phosphate + Hydroquinone in the cytosol. Arbutin 6-phosphate glucohydrolase (EC 3.2.1.86), encoded by HMPREF1126_RS02605 or WP_003040208.1 or WP_003039604.1 or WP_003039620.1 or HMPREF1126_RS01400 or WP_003027414.1 or HMPREF1126_RS01485 or WP_003039658.1 or HMPREF1126_RS01540. MetaNetX MNXR80352.
- Arbutin 6-phosphate + H2O -> beta-D-glucose 6-phosphate + Hydroquinone in the cytosol. Arbutin 6-phosphate glucohydrolase (EC 3.2.1.86), encoded by (HMPREF1126_RS02605 or WP_003039620.1 or HMPREF1126_RS01400 or WP_003040208.1 or WP_003039604.1 or WP_003027414.1 or HMPREF1126_RS01540 or WP_003039658.1 or HMPREF1126_RS01485) or (WP_003027414.1 or WP_003039658.1 or HMPREF1126_RS01540 or HMPREF1126_RS01485 or HMPREF1126_RS02605 or WP_003039620.1 or HMPREF1126_RS01400 or WP_003039604.1 or WP_003040208.1). MetaNetX MNXR79708.
- Acetate + ATP + CoA -> Acetyl-CoA + AMP + Diphosphate in the cytosol. Acetyl Coenzyme A Synthetase (EC 6.2.1.1), no gene assigned. Rhea 23179; KEGG R00235; MetaNetX MNXR95413.
- S-Acetyldihydrolipoamide + CoA <-> Acetyl-CoA + dihydrolipoamide in the cytosol. pyruvate dehydrogenase (dihydrolipoamide) reversible (EC 2.3.1.12), encoded by HMPREF1126_RS07650. MetaNetX MNXR55828.
- dihydrolipoamide + NAD+ -> H+ + lipoamide + NADH in the cytosol. pyruvate dehydrogenase (dihydrolipoamide dehydrogenase) (EC 1.8.1.4), encoded by HMPREF1126_RS07655 or HMPREF1126_RS07535. MetaNetX MNXR55548.
- Ethanol + NAD+ <-> Acetaldehyde + H+ + NADH in the cytosol. alcohol dehydrogenase (ethanol) (EC 1.1.1.1, 1.1.1.71), encoded by (HMPREF1126_RS05680 or HMPREF1126_RS04050 or HMPREF1126_RS08115) or (HMPREF1126_RS08115 or HMPREF1126_RS04050 or HMPREF1126_RS05680). Rhea 25293; KEGG R00754; MetaNetX MNXR95725.
- 6-Phospho-beta-D-glucosyl-(1,4)-D-glucose + H2O -> D-Glucose 6-phosphate + D-glucose in the cytosol. 6-phospho-beta-glucosidase (EC 3.2.1.86), encoded by (HMPREF1126_RS02605 or WP_003039620.1 or HMPREF1126_RS01400 or WP_003040208.1 or WP_003039604.1 or WP_003027414.1 or HMPREF1126_RS01540 or WP_003039658.1 or HMPREF1126_RS01485) or (HMPREF1126_RS01540 or WP_003039658.1 or HMPREF1126_RS01485 or WP_003027414.1 or WP_003039620.1 or HMPREF1126_RS01400 or WP_003039604.1 or WP_003040208.1 or HMPREF1126_RS02605). MetaNetX MNXR93692.
- beta D-glucose <-> D-glucose in the cytosol. aldose 1-epimerase (glucose), reversible (EC 5.1.3.3), encoded by WP_003043388.1 or HMPREF1126_RS04020. MetaNetX MNXR93728.
- ATP + D-glucose -> ADP + D-Glucose 6-phosphate + H+ in the cytosol. Hexokinase (D-Glucose:ATP) (EC 2.7.1.1, 2.7.1.2), encoded by HMPREF1126_RS07250 or WP_003042755.1. Rhea 17828; KEGG R00299; MetaNetX MNXR100612.
- D-Glycerate 2-phosphate <-> H2O + Phosphoenolpyruvate in the cytosol. Enolase (EC 4.2.1.11), encoded by 1161422.3.1505_3.peg. Rhea 10167; KEGG R00658; MetaNetX MNXR97932.
- ADP + H+ + Phosphoenolpyruvate -> ATP + Pyruvate in the cytosol. Pyruvate Kinase (EC 2.7.1.40), encoded by 1161422.3.1345_36.peg. Rhea 18160; KEGG R00200; MetaNetX MNXR103371.
- L-lactate + NAD+ <-> H+ + NADH + Pyruvate in the cytosol. L-Lactate Dehydrogenase (EC 1.1.1.27), encoded by (WP_003042352.1 or HMPREF1126_RS06230 or WP_003042963.1 or HMPREF1126_RS07520) or (WP_003042352.1 or HMPREF1126_RS06230 or WP_003042963.1 or HMPREF1126_RS07520). Rhea 23447; KEGG R00703; MetaNetX MNXR101040.
- ATP + phosphate + Pyruvate -> AMP + H+ + Phosphoenolpyruvate + Diphosphate in the cytosol. Pyruvate,phosphate dikinase. (EC 2.7.9.1), encoded by HMPREF1126_RS01730 or WP_003040167.1. MetaNetX MNXR4389.
- ATP + D-Fructose 1-phosphate -> ADP + D-Fructose 1,6-bisphosphate + H+ in the cytosol. fructose-1-phosphate kinase (EC 2.7.1.56), encoded by ((WP_003043007.1 or HMPREF1126_RS06475) and HMPREF1126_RS04915) or (HMPREF1126_RS07180 or WP_003042571.1). MetaNetX MNXR2301.
- ATP + D-Glucose 1-phosphate + H+ -> ADP alpha-D-glucoside(2-) + Diphosphate in the cytosol. glucose-1-phosphate adenylyltransferase (EC 2.7.7.27), encoded by HMPREF1126_RS02315 and (HMPREF1126_RS02320 or WP_003040135.1). MetaNetX MNXR33815.
- ATP + beta D-glucose -> ADP + beta-D-glucose 6-phosphate + H+ in the cytosol. ATPD-glucose 6-phosphotransferase (EC 2.7.1.1), encoded by WP_003042755.1 or HMPREF1126_RS07250. MetaNetX MNXR5673.
- ATP + D-Tagatose 6-phosphate -> ADP + H+ + D-Tagatose 1,6-biphosphate in the cytosol. Phosphofructokinase (EC 2.7.1.11), encoded by ((WP_003043007.1 or HMPREF1126_RS06475) and HMPREF1126_RS04915) or HMPREF1126_RS06625 or HMPREF1126_RS00100 or (WP_003042571.1 or HMPREF1126_RS07180). MetaNetX MNXR4173.
- D-Glycerate 2-phosphate <-> 3-Phospho-D-glycerate in the cytosol. Phosphoglycerate Mutase (EC 5.4.2.1, 5.4.2.11, 5.4.2.12), encoded by 1161422.3.985_33.peg. Rhea 15904; KEGG R01518; MetaNetX MNXR102547.

Genes: WP_003027414.1, HMPREF1126_RS01485, HMPREF1126_RS01540, WP_003039658.1, HMPREF1126_RS02605, WP_003039604.1, WP_003040208.1, HMPREF1126_RS01400, WP_003039620.1, HMPREF1126_RS05680, HMPREF1126_RS04050, HMPREF1126_RS08115, 1161422.3.1505_3.peg, 1161422.3.1778_5.peg, 1161422.3.357_9.peg, WP_003043007.1, HMPREF1126_RS06475, HMPREF1126_RS04915, HMPREF1126_RS07180, WP_003042571.1, HMPREF1126_RS05645, WP_003041755.1, WP_003043388.1, HMPREF1126_RS04020, 1161422.3.1140_11.peg, HMPREF1126_RS02315, HMPREF1126_RS02320, WP_003040135.1, HMPREF1126_RS07250, WP_003042755.1, WP_003042352.1, HMPREF1126_RS06230, WP_003042963.1, HMPREF1126_RS07520, HMPREF1126_RS07650, HMPREF1126_RS07655, HMPREF1126_RS07535, 1161422.3.1344_22.peg, HMPREF1126_RS06625, HMPREF1126_RS00100, 1161422.3.1163_27.peg, 1161422.3.125_30.peg, 1161422.3.985_33.peg, WP_003042976.1, HMPREF1126_RS06820, WP_003042626.1, HMPREF1126_RS01730, WP_003040167.1, 1161422.3.1345_36.peg, 1161422.3.1247_45.peg, 1161422.3.758_45.peg